86332.0 (lanl/friendlyNets): Glycine, serine and threonine metabolism
Organism: Mogibacterium pumilum
18 reactions and 15 genes.
The model file names no subsystems; reactions are grouped by the subsystem or pathway that their identifiers have in BiGG, VMH, KEGG or MetaCyc, so a group may be only a fragment of its pathway.

reaction | equation | compartment | EC | gene rule | PMID
ATP:L-aspartate 4-phosphotransferase | ATP + L-Aspartate <-> 4-Phospho-L-aspartate + ADP | cytosol | 2.7.2.4 | WP_094233888.1 | -
L-Aspartate-4-semialdehyde:NADP+ oxidoreductase (phosphorylating) | NADPH + H+ + 4-Phospho-L-aspartate -> NADP + Phosphate + L-Aspartate4-semialdehyde | cytosol | 1.2.1.11 | WP_094233887.1 | -
L-Homoserine:NAD+ oxidoreductase | L-Homoserine + NAD <-> L-Aspartate4-semialdehyde + NADH + H+ | cytosol | 1.1.1.3 | WP_094233889.1 | -
L-Homoserine:NADP+ oxidoreductase | NADP + L-Homoserine <-> NADPH + H+ + L-Aspartate4-semialdehyde | cytosol | 1.1.1.3 | WP_094233889.1 | -
ATP:L-homoserine O-phosphotransferase | ATP + L-Homoserine -> O-Phospho-L-homoserine + ADP + H+ | cytosol | 2.7.1.39 | WP_094233292.1 | -
O-phospho-L-serine phosphohydrolase | phosphoserine + H2O -> Phosphate + L-Serine | cytosol | 3.1.3.3 | WP_094233292.1 | -
5,10-Methylenetetrahydrofolate:glycine hydroxymethyltransferase | 5-10-Methylenetetrahydrofolate + H2O + Glycine <-> Tetrahydrofolate + L-Serine | cytosol | 2.1.2.1 | WP_094234457.1 | -
L-serine hydro-lyase (adding homocysteine; L-cystathionine-forming) | L-Serine + Homocysteine -> H2O + (2R)-2-azaniumyl-4-{[(2R)-2-azaniumyl-2-carboxylatoethyl]sulfanyl}butanoate | cytosol | 4.2.1.22 | - | -
S-aminomethyldihydrolipoylprotein:(6S)-tetrahydrofolate aminomethyltransferase (ammonia-forming) | Tetrahydrofolate + S-Aminomethyldihydrolipoylprotein -> NH3 + 5-10-Methylenetetrahydrofolate + Dihydrolipolprotein | cytosol | 2.1.2.10 | WP_094233461.1 and WP_094233460.1 | -
dihydrolipoylprotein:NAD+ oxidoreductase | Dihydrolipolprotein + NAD <-> Lipoylprotein + NADH + H+ | cytosol | 1.8.1.4 | WP_094233464.1 | -
glycine:lipoylprotein oxidoreductase (decarboxylating and acceptor-aminomethylating) | Glycine + H+ + Lipoylprotein -> S-Aminomethyldihydrolipoylprotein + CO2 | cytosol | 1.4.4.2 | WP_094233462.1 or WP_237049053.1 | -
3-Phospho-D-glycerate:NAD+ 2-oxidoreductase | NAD + 3-Phosphoglycerate <-> 3-Phosphonooxypyruvate + NADH + H+ | cytosol | 1.1.1.95 | WP_094234431.1 or WP_094234030.1 | -
3-Phosphoserine:2-oxoglutarate aminotransferase | 2-Oxoglutarate + phosphoserine <-> L-Glutamate + 3-Phosphonooxypyruvate | cytosol | 2.6.1.52 | WP_094234031.1 | -
L-threonine acetaldehyde-lyase (glycine-forming) | L-Threonine <-> Glycine + Acetaldehyde | cytosol | 4.1.2.5 | WP_094234455.1 | -
L-Allothreonine acetaldehyde-lyase | L-Allothreonine <-> Glycine + Acetaldehyde | cytosol | 4.1.2.48, 4.1.2.49, 4.1.2.5 | WP_094234455.1 | -
Succinyl-CoA:glycine C-succinyl-transferase(decarboxylating) | Glycine + H+ + Succinyl-CoA -> CoA + CO2 + 5-Aminolevulinate | cytosol | 2.3.1.37 | - | -
choline dehydrogenase | NAD + Choline <-> Betaine aldehyde + NADH + H+ | cytosol | 1.1.1.1 | WP_094233740.1 | -
S-Adenosyl-L-methionine:glycine N-methyltransferase | S-Adenosyl-homocysteine + H+ + Sarcosine -> S-Adenosyl-L-methionine + Glycine | cytosol | 2.1.1.156, 2.1.1.162, 2.1.1.20 | - | -

Genes: WP_094233464.1, WP_094233888.1, WP_094234457.1, WP_094233889.1, WP_094233887.1, WP_094233292.1, WP_094233462.1, WP_237049053.1, WP_094234431.1, WP_094234030.1, WP_094233461.1, WP_094233460.1, WP_094234455.1, WP_094233740.1, WP_094234031.1